Ascorbate and aldarate metabolism in Enterococcus faecium E980
Subsystem of AGORA2 Enterococcus faecium E980, a genome-scale metabolic model of Enterococcus faecium E980, version 2.01. It holds 5 reactions and 8 genes.

reaction | equation | compartment | EC | gene rule | PMID
L-ascorbate 6-phosphate lactonase | L-ascorbate-6-phosphate + H2O -> 3-keto-L-gulonate-6-phosphate + H+ | cytosol | 3.1.1.- | EFME980_RS12565 | -
galactarate dehydratase | D-Galactarate -> 5-Dehydro-4-deoxy-D-glucarate + H2O | cytosol | 4.2.1.42 | EFME980_RS14565 or WP_002292882.1 | -
glucarate dehydratase | D-glucarate(2-) -> 5-Dehydro-4-deoxy-D-glucarate + H2O | cytosol | 4.2.1.40 | WP_002292115.1 or EFME980_RS11640 or EFME980_RS11650 or WP_002292118.1 | -
D-glucarate hydro-lyase | D-glucarate(2-) -> 2-Dehydro-3-deoxy-D-glucarate + H2O | cytosol | 4.2.1.40 | WP_002292115.1 or EFME980_RS11650 or EFME980_RS11640 or WP_002292118.1 | -
L-Gulono-1,4-lactone lactonohydrolase | L-gulono-1,4-lactone + H2O <-> L-gulonate + H+ | cytosol | - | WP_002315906.1 | -